Glyoxylate and dicarboxylate metabolism in Lachnospira multipara ATCC 19207
Subsystem of AGORA 1.03 Lachnospira multipara ATCC 19207, a genome-scale metabolic model of Lachnospira multipara ATCC 19207. It holds 5 reactions and 7 genes.

reaction | equation | compartment | EC | gene rule | PMID
Glycoaldehyde:CO2 ligase | carbon dioxide + glycolaldehyde → proton + 3-hydroxypyruvate | cytosol | - | g.209041.CDS.165 | -
Glycerate Kinase | ATP + D-glycerate → D-Glycerate 2-phosphate + ADP + proton | cytosol | 2.7.1.165, 2.7.1.31 | g.209041.CDS.972 | -
lacaldehyde reductase (S-propane-1,2-diol forming) | proton + (S)-lactaldehyde + Nicotinamide adenine dinucleotide - reduced ⇌ (S)-propane-1,2-diol + Nicotinamide adenine dinucleotide | cytosol | 1.1.1.77 | g.209041.CDS.1275 or g.209041.CDS.1275 | -
Phosphoglycolate Phosphatase | 2-phosphonatoglycolate(3-) + Water → glycolate + hydrogenphosphate | cytosol | 3.1.3.18 | g.209041.CDS.1744 or g.209041.CDS.1080 | -
L(+)-tartrate dehydratase | L-tartrate → Water + Oxaloacetate | cytosol | 4.2.1.32 | g.209041.CDS.1270 or g.209041.CDS.961 | -

Genes: g.209041.CDS.165, g.209041.CDS.972, g.209041.CDS.1275, g.209041.CDS.1744, g.209041.CDS.1080, g.209041.CDS.1270, g.209041.CDS.961